Pathway: Galactose metabolism - Limnohabitans sp. YIMB22184
KEGG pathway liy00052
Organism: Limnohabitans sp. YIMB22184 (Prokaryotes > Bacteria > Betaproteobacteria > Limnohabitans)
Projected from a reference pathway through KEGG orthologs, so not all of it need apply to this organism.
Only part of this genome's gene assignments is listed here.
Class: Metabolism > Carbohydrate metabolism

Reactions:
UDP-alpha-D-galactose <=> UDP-glucose. UDP-glucose <=> UDP-alpha-D-galactose (R00291, EC 5.1.3.2). Catalysed by UDP-glucose 4-epimerase: galE (ACHEXL_03485).
